# Carbon fixation pathways in prokaryotes - Haemophilus influenzae R2866 (nontypeable)
KEGG pathway hiz00720
Organism: Haemophilus influenzae R2866 (nontypeable) (Prokaryotes > Bacteria > other Gammaproteobacteria > Haemophilus)
Derived from the reference map by orthology, which does not show that the pathway is active here.
Class: Metabolism > Energy metabolism

Phosphate acetyltransferase-acetate kinase pathway, acetyl-CoA => acetate (module M00579, complete in this genome):
Step 1: Acetyl-CoA <=> Acetyl phosphate. Acetyl-CoA + Orthophosphate <=> CoA + Acetyl phosphate (R00230, EC 2.3.1.8). Catalysed by phosphate acetyltransferase: pta (R2866_1200).
Step 2: Acetyl phosphate <=> Acetate. ATP + Acetate <=> ADP + Acetyl phosphate (R00315, EC 2.7.2.1). Catalysed by acetate kinase: ackA (R2866_1199).

Further reactions:
* Acetyl-CoA => Malonyl-CoA. ATP + Acetyl-CoA + HCO3- <=> ADP + Orthophosphate + Malonyl-CoA (R00742, EC 6.4.1.2). Catalysed by acetyl-CoA carboxylase, biotin carboxylase subunit: accC (R2866_1410); acetyl-CoA carboxylase carboxyl transferase subunit alpha: accA (R2866_0167); acetyl-CoA carboxylase carboxyl transferase subunit beta: accD (R2866_0847); acetyl-CoA carboxylase biotin carboxyl carrier protein: accB (R2866_1411).
* Succinate <=> Fumarate. Quinone + Succinate <=> Hydroquinone + Fumarate (R02164, EC 1.3.5.1). Catalysed by succinate dehydrogenase flavoprotein subunit: frdA (R2866_1558); succinate dehydrogenase iron-sulfur subunit: frdB (R2866_1559); succinate dehydrogenase subunit C: frdC (R2866_1560); succinate dehydrogenase subunit D: frdD (R2866_1561).
* Fumarate <=> (S)-Malate. (S)-Malate <=> Fumarate + H2O (R01082, EC 4.2.1.2). Catalysed by fumarate hydratase, class II: fumC (R2866_1004).
* Acetoacetyl-CoA => Acetyl-CoA. 2 Acetyl-CoA <=> CoA + Acetoacetyl-CoA (R00238, EC 2.3.1.9). Catalysed by acetyl-CoA C-acetyltransferase: atoB (R2866_1623).
* Phosphoenolpyruvate => Oxaloacetate. Orthophosphate + Oxaloacetate <=> H2O + Phosphoenolpyruvate + CO2 (R00345, EC 4.1.1.31). Catalysed by phosphoenolpyruvate carboxylase: ppc (R2866_1175).
* Oxaloacetate => (S)-Malate. (S)-Malate + NAD+ <=> Oxaloacetate + NADH + H+ (R00342, EC 1.1.1.37). Catalysed by malate dehydrogenase: mdh (R2866_1193).
* Succinate => Succinyl-CoA. ATP + Succinate + CoA <=> ADP + Orthophosphate + Succinyl-CoA (R00405, EC 6.2.1.5). Catalysed by succinyl-CoA synthetase alpha subunit: sucD (R2866_1206); succinyl-CoA synthetase beta subunit: sucC (R2866_1207).
* 10-Formyltetrahydrofolate => 5,10-Methenyltetrahydrofolate. 5,10-Methenyltetrahydrofolate + H2O <=> 10-Formyltetrahydrofolate + H+ (R01655, EC 3.5.4.9). Catalysed by methylenetetrahydrofolate dehydrogenase (NADP+) / methenyltetrahydrofolate cyclohydrolase: folD (R2866_1691).
* 5,10-Methenyltetrahydrofolate => 5,10-Methylenetetrahydrofolate. 5,10-Methylenetetrahydrofolate + NADP+ <=> 5,10-Methenyltetrahydrofolate + NADPH (R01220, EC 1.5.1.5). Catalysed by methylenetetrahydrofolate dehydrogenase (NADP+) / methenyltetrahydrofolate cyclohydrolase: folD.
* 5,10-Methylenetetrahydrofolate => 5-Methyltetrahydrofolate. 5-Methyltetrahydrofolate + NAD+ <=> 5,10-Methylenetetrahydrofolate + NADH + H+ (R07168, EC 1.5.1.54). Catalysed by methylenetetrahydrofolate reductase (NADH): metF (R2866_0944).

Modules complete in this genome:
* Phosphate acetyltransferase-acetate kinase pathway, acetyl-CoA => acetate (M00579)
